Glycerolipid metabolism in Desulfovibrio desulfuricans ND132
Subsystem of Path2Models BMID000000140396, a genome-scale metabolic model of Desulfovibrio desulfuricans ND132. It holds 2 reactions and 5 genes.
The model assigns no subsystems; reactions are grouped by the KEGG pathway of their KEGG reaction, so a group may be only a fragment of its pathway. Arrows are two-way because the pipeline did not curate directions.

1. acyl-CoA:1-acyl-sn-glycerol-3-phosphate 2-O-acyltransferase (MNXR7806_i), EC 2.3.1.51
   a 1,2-diacylglycerol-3-phosphate + CoA ⇌ 1-acyl-sn-glycerol 3-phosphate + acyl-CoA  (intracellular)
   Genes: DND132_0016 or MetaCyc_GH21_16_MONOMER
   KEGG R02241

2. acyl-CoA:sn-glycerol-3-phosphate 1-O-acyltransferase (MNXR6027_i), EC 2.3.1.15
   CoA + 1-acyl-sn-glycerol 3-phosphate ⇌ acyl-CoA + sn-glycerol 3-phosphate(2-)  (intracellular)
   Genes: DND132_1077 or DND132_1658 or MetaCyc_GH21_1110_MONOMER
   KEGG R00851

Genes: DND132_0016, MetaCyc_GH21_16_MONOMER, DND132_1077, DND132_1658, MetaCyc_GH21_1110_MONOMER